One subsystem of Model Exported from COBRA Toolbox (emilpaulitz/PCM), a genome-scale metabolic model of an organism or community that the file does not name: 4 reactions and 2 genes.

1. ATP:GDP phosphotransferase, EC 2.7.4.6
   Adenosine 5-triphosphate + Guanosine diphosphate => Adenosine 5-diphosphate + Guanosine triphosphate  (chloroplast)
   Genes: NDPK3

2. ATP:GMP phosphotransferase, EC 2.7.4.8
   Adenosine 5-triphosphate + GMP <=> Adenosine 5-diphosphate + Guanosine diphosphate + 2 H+, proton  (chloroplast)
   Note: Imported from aragem model, gpr from Uniprot

3. IMP:NAD+ oxidoreductase, EC 1.1.1.205
   H2O, water + NAD+ + H+, proton + Inosine 5-Monophosphate <=> NADH + Xanthosine 5'-phosphate  (chloroplast)
   Note: Evidence and GPR from Uniprot or BRENDA

4. xanthosine-5'-phosphate:L-glutamine amido-ligase (AMP-forming), EC 6.3.5.2
   H2O, water + Adenosine 5-triphosphate + Glutamine + Xanthosine 5'-phosphate => Diphosphate, Pyrophosphate + Adenosine 5-monophosphate + Glutamate + 2 H+, proton + GMP  (chloroplast)
   Genes: lcl_NC_016133.3_prot_XP_003570230.1_749
   Note: Evidence and GPR from Uniprot or BRENDA

Subsystem: MetaCyc:guanosine ribonucleotides de novo biosynthesis